One subsystem of AGORA2 Escherichia coli PA25, a genome-scale metabolic model of Escherichia coli PA25, version 2.01: 190 reactions and 31 genes (part 1 of 2).

- 14-methyl-hexa-decanoyl-ACP + CoA ⇌ acyl carrier protein + fa12coa,Anteiso-C17:0 CoA Anteisoheptadecanoyl-CoA in the cytosol. 14-methyl-hexa-decanoyl-ACP[acyl-carrier-protein] transferase (EC 2.3.1.180), encoded by ECPA25_RS19265 or ECPA25_RS29655 or ECPA25_RS20020. MetaNetX MNXR53361.
- 2-methylbutanoyl-CoA(4-) + acyl carrier protein ⇌ 2-methylbutanoyl-ACP,2-methylbutyryl-ACP + CoA in the cytosol. 2-methylbutanoyl-CoA[acyl-carrier-protein] transferase (EC 2.3.1.180), encoded by ECPA25_RS29655 or ECPA25_RS20020 or ECPA25_RS19265. MetaNetX MNXR53357.
- 12-methyl-tetra-decanoyl-ACP + CoA ⇌ acyl carrier protein + fa4coa,Anteiso-C15:0 CoA Anteisopentadecanoyl-CoA in the cytosol. 12-methyl-tetra-decanoyl-ACP[acyl-carrier-protein] transferase (EC 2.3.1.180), encoded by ECPA25_RS20020 or ECPA25_RS29655 or ECPA25_RS19265. MetaNetX MNXR53360.
- acyl carrier protein + isobutyryl-CoA(4-) ⇌ 2-methylpropionyl-ACP,isobutyryl-ACP + CoA in the cytosol. 2-methylpropionyl-CoA[acyl-carrier-protein] transferase (EC 2.3.1.180), encoded by ECPA25_RS19265 or ECPA25_RS20020 or ECPA25_RS29655. MetaNetX MNXR53359.
- 14-methyl-pentadecanoyl-ACP + CoA ⇌ acyl carrier protein + fa6coa,Iso-C16:0 CoA Isohexadecanoyl-CoA in the cytosol. 14-methyl-pentadecanoyl-ACP[acyl-carrier-protein] transferase (EC 2.3.1.180), encoded by ECPA25_RS19265 or ECPA25_RS20020 or ECPA25_RS29655. MetaNetX MNXR53365.
- 15-methyl-hexa-decanoyl-ACP + CoA ⇌ acyl carrier protein + fa11coa, Iso-C17:0 CoA Isoheptadecanoyl-CoA in the cytosol. 15-methyl-hexa-decanoyl-ACP[acyl-carrier-protein] transferase (EC 2.3.1.180), encoded by ECPA25_RS19265 or ECPA25_RS29655 or ECPA25_RS20020. MetaNetX MNXR53363.
- 13-methyl-tetra-decanoyl-ACP + CoA ⇌ acyl carrier protein + fa3coa,Iso-C15:0 CoA Isopentadecanoyl-CoA in the cytosol. 13-methyl-tetra-decanoyl-ACP[acyl-carrier-protein] transferase (EC 2.3.1.180), encoded by ECPA25_RS19265 or ECPA25_RS20020 or ECPA25_RS29655. MetaNetX MNXR53362.
- 12-methyl-tridecanoyl-ACP + CoA ⇌ acyl carrier protein + fa1coa,Iso-C14:0 CoA Isotetradecanoyl-CoA in the cytosol. 12-methyl-tridecanoyl-ACP[acyl-carrier-protein] transferase (EC 2.3.1.180), encoded by ECPA25_RS29655 or ECPA25_RS20020 or ECPA25_RS19265. MetaNetX MNXR53364.
- acyl carrier protein + Isovaleryl-CoA ⇌ 3-methylbutanoyl-ACP,isovaleryl-ACP + CoA in the cytosol. 3-methylbutanoyl-CoA[acyl-carrier-protein] transferase (EC 2.3.1.180), encoded by ECPA25_RS19265 or ECPA25_RS29655 or ECPA25_RS20020. MetaNetX MNXR53358.
- CoA + Palmitoyl-ACP (n-C16:0ACP) ⇌ acyl carrier protein + Palmitoyl-CoA (n-C16:0CoA) in the cytosol. hexadecanoyl-ACP[acyl-carrier-protein] transferase (EC 2.3.1.180), encoded by ECPA25_RS29655 or ECPA25_RS20020 or ECPA25_RS19265. MetaNetX MNXR78083.
- CoA + Octadecanoyl-ACP (n-C18:0ACP) ⇌ acyl carrier protein + Stearoyl-CoA (n-C18:0CoA) in the cytosol. stearyl-ACP[acyl-carrier-protein] transferase (EC 2.3.1.180), encoded by ECPA25_RS19265 or ECPA25_RS20020 or ECPA25_RS29655. MetaNetX MNXR53368.
- CoA + Myristoyl-ACP (n-C14:0ACP) ⇌ acyl carrier protein + Tetradecanoyl-CoA (n-C14:0CoA) in the cytosol. tetradecanoyl-ACP[acyl-carrier-protein] transferase (EC 2.3.1.180), encoded by ECPA25_RS29655 or ECPA25_RS20020 or ECPA25_RS19265. MetaNetX MNXR53366.
- 1-tetradecanoyl-sn-glycerol 3-phosphate + Tetradecanoyl-CoA (n-C14:0CoA) → CoA + 1,2-ditetradecanoyl-sn-glycerol 3-phosphate in the cytosol. myristoyl-1-acylglycerol-3-phosphate O-acyltransferase (EC 2.3.1.51), encoded by ECPA25_RS07995. MetaNetX MNXR94333.
- CTP + H+ + 1,2-ditetradecanoyl-sn-glycerol 3-phosphate → CDP-1,2-ditetradecanoylglycerol + Diphosphate in the cytosol. CDP-diacylglycerol synthetase (n-C14:0) (EC 2.7.7.41), encoded by ECPA25_RS16935 or ECPA25_RS00135. MetaNetX MNXR82152.
- CDP-1,2-ditetradecanoylglycerol + H2O → CMP + 2 H+ + 1,2-ditetradecanoyl-sn-glycerol 3-phosphate in the cytosol. CDP-Diacylglycerol pyrophostatase (n-C14:0) (EC 3.6.1.26), encoded by ECPA25_RS03385. MetaNetX MNXR81884.
- CDP-1,2-ditetradecanoylglycerol + Glycerol 3-phosphate → CMP + H+ + Phosphatidylglycerophosphate (ditetradecanoyl, n-C14:0) in the cytosol. Phosphatidylglycerol synthase (n-C14:0) (EC 2.7.8.5), encoded by ECPA25_RS16940 or ECPA25_RS14305. MetaNetX MNXR69693.
- H2O + Phosphatidylglycerophosphate (ditetradecanoyl, n-C14:0) → Phosphatidylglycerol (ditetradecanoyl, n-C14:0) + phosphate in the cytosol. phosphatidylglycerol phosphate phosphatase (n-C14:0) (EC 3.1.3.27), encoded by ECPA25_RS23645 or ECPA25_RS17370. MetaNetX MNXR94243.
- 2 Phosphatidylglycerol (ditetradecanoyl, n-C14:0) ⇌ cardiolipin (tetratetradecanoyl, n-C14:0) + Glycerol in the cytosol. myristoyl-cardiolipin synthase (EC 2.7.8.-), encoded by ECPA25_RS18095 or ECPA25_RS21695. MetaNetX MNXR94338.
- 2 Phosphatidylglycerol (dihexadecanoyl, n-C16:0) ⇌ cardiolipin (tetrahexadecanoyl, n-C16:0) + Glycerol in the cytosol. palmitoyl-cardiolipin synthase (EC 2.7.8.-), encoded by ECPA25_RS21695 or ECPA25_RS18095. MetaNetX MNXR80553.
- 2 Phosphatidylglycerol (dioctadecanoyl, n-C18:0) ⇌ cardiolipin (tetraoctadecanoyl, n-C18:0) + Glycerol in the cytosol. stearoyl-cardiolipin synthase (EC 2.7.8.-), encoded by ECPA25_RS18095 or ECPA25_RS21695. MetaNetX MNXR80555.
- 2 Phosphatidylglycerol (12-methyl-tetradecanoyl, anteiso-C15) ⇌ cardiolipin (12-methyl-tetradecanoyl, anteiso-C15) + Glycerol in the cytosol. anteisopentadecanoyl-cardiolipin synthase (EC 2.7.8.-), encoded by ECPA25_RS21695 or ECPA25_RS18095. MetaNetX MNXR80560.
- 2 Phosphatidylglycerol (14-methyl-hexadecanoyl, anteiso-C17) ⇌ cardiolipin (14-methyl-hexadecanoyl, anteiso-C17) + Glycerol in the cytosol. anteisoheptadecanoyl-cardiolipin synthase (EC 2.7.8.-), encoded by ECPA25_RS18095 or ECPA25_RS21695. MetaNetX MNXR80557.
- 2 Phosphatidylglycerol (12-methyltridecanoyl, iso-C14) ⇌ cardiolipin (12-methyl-tridecanoyl, iso-C14) + Glycerol in the cytosol. isotetradecanoyl-cardiolipin synthase (EC 2.7.8.-), encoded by ECPA25_RS18095 or ECPA25_RS21695. MetaNetX MNXR80558.
- 2 Phosphatidylglycerol (13-methyltetradecanoyl, iso-C15) ⇌ cardiolipin (13-methyl-tetradecanoyl, iso-C15) + Glycerol in the cytosol. isopentadecanoyl-cardiolipin synthase (EC 2.7.8.-), encoded by ECPA25_RS21695 or ECPA25_RS18095. MetaNetX MNXR80559.
- 2 Phosphatidylglycerol (14-methylpentadecanoyl, iso-C16) ⇌ cardiolipin (14-methyl-pentadecanoyl, iso-C16) + Glycerol in the cytosol. isohexadecanoyl-cardiolipin synthase (EC 2.7.8.-), encoded by ECPA25_RS18095 or ECPA25_RS21695. MetaNetX MNXR80561.
- 2 Phosphatidylglycerol (15-methyl-hexadecanoyl, iso-C17) ⇌ cardiolipin (15-methyl-hexadecanoyl, iso-C17) + Glycerol in the cytosol. isoheptadecanoyl-cardiolipin synthase (EC 2.7.8.-), encoded by ECPA25_RS21695 or ECPA25_RS18095. MetaNetX MNXR80556.
- Glycerol + NAD+ → glycerone + H+ + NADH in the cytosol. Glycerol dehydrogenase (EC 1.1.1.6), encoded by ECPA25_RS22810 or ECPA25_RS03225. MetaNetX MNXR69172.
- ATP + Glycerol → ADP + Glycerol 3-phosphate + H+ in the cytosol. Glycerol Kinase (EC 2.7.1.30), encoded by ECPA25_RS03345. Rhea 21647; KEGG R00847; MetaNetX MNXR100348.
- Dodecanoyl-ACP (n-C12:0ACP) + Glycerol 3-phosphate → 1-acyl-sn-glycerol 3-phosphate(2-) + acyl carrier protein in the cytosol. glycerol-3-phosphate acyltransferase (C12:0) (EC 2.3.1.15), encoded by ECPA25_RS02745 or (ECPA25_RS19275 and ECPA25_RS07800). MetaNetX MNXR55513.
- 1-acyl-sn-glycerol 3-phosphate(2-) + Dodecanoyl-ACP (n-C12:0ACP) → acyl carrier protein + 1,2-didodecanoyl-sn-glycerol 3-phosphate in the cytosol. 1-tetradecanoyl-sn-glycerol 3-phosphate O-acyltransferase (n-C12:0) (EC 2.3.1.51), encoded by ECPA25_RS07995. MetaNetX MNXR68311.
- CTP + H+ + 1,2-didodecanoyl-sn-glycerol 3-phosphate → CDP-1,2-didodecanoylglycerol + Diphosphate in the cytosol. CDP-diacylglycerol synthetase (n-C12:0) (EC 2.7.7.41), encoded by ECPA25_RS00135 or ECPA25_RS16935. MetaNetX MNXR68647.
- CDP-1,2-didodecanoylglycerol + H2O → CMP + 2 H+ + 1,2-didodecanoyl-sn-glycerol 3-phosphate in the cytosol. CDP-Diacylglycerol pyrophostatase (n-C12:0) (EC 3.6.1.26), encoded by ECPA25_RS03385. MetaNetX MNXR68488.
- CDP-1,2-didodecanoylglycerol + Glycerol 3-phosphate → CMP + H+ + Phosphatidylglycerophosphate (didodecanoyl, n-C12:0) in the cytosol. Phosphatidylglycerol synthase (n-C12:0) (EC 2.7.8.5), encoded by ECPA25_RS16940 or ECPA25_RS14305. MetaNetX MNXR69692.
- H2O + Phosphatidylglycerophosphate (didodecanoyl, n-C12:0) → Phosphatidylglycerol (didodecanoyl, n-C12:0) + phosphate in the cytosol. phosphatidylglycerol phosphate phosphatase (n-C14:0) (EC 3.1.3.27), encoded by ECPA25_RS23645 or ECPA25_RS17370. MetaNetX MNXR69680.
- CDP-1,2-didodecanoylglycerol + L-serine → CMP + H+ + phosphatidylserine (didodecanoyl, n-C12:0) in the cytosol. Phosphatidylserine syntase (n-C12:0) (EC 2.7.8.8), encoded by ECPA25_RS10085. MetaNetX MNXR69812.
- H+ + phosphatidylserine (didodecanoyl, n-C12:0) → CO2 + phosphatidylethanolamine (didodecanoyl, n-C12:0) in the cytosol. Phosphatidylserine decarboxylase (n-C12:0) (EC 4.1.1.65), encoded by ECPA25_RS02075. MetaNetX MNXR84034.
- 1-acyl-sn-glycerol 3-phosphate(2-) + H2O → laurate + Glycerol 3-phosphate + H+ in the cytosol. Lysophospholipase L1 (2-acylglycerophosphotidate, n-C12:0) (EC 3.1.1.5), encoded by ECPA25_RS03830. MetaNetX MNXR3269.
- Glycerol 3-phosphate + Myristoyl-ACP (n-C14:0ACP) → 1-tetradecanoyl-sn-glycerol 3-phosphate + acyl carrier protein in the cytosol. glycerol-3-phosphate acyltransferase (C14:0) (EC 2.3.1.15), encoded by ECPA25_RS02745 or (ECPA25_RS19275 and ECPA25_RS07800). MetaNetX MNXR69065.
- 1-tetradecanoyl-sn-glycerol 3-phosphate + Myristoyl-ACP (n-C14:0ACP) → acyl carrier protein + 1,2-ditetradecanoyl-sn-glycerol 3-phosphate in the cytosol. 1-tetradecanoyl-sn-glycerol 3-phosphate O-acyltransferase (n-C14:0) (EC 2.3.1.51), encoded by ECPA25_RS07995. MetaNetX MNXR81582.
- 1-tetradecanoyl-sn-glycerol 3-phosphate + H2O → Glycerol 3-phosphate + H+ + tetradecanoate (n-C14:0) in the cytosol. Lysophospholipase L1 (2-acylglycerophosphotidate, n-C14:0) (EC 3.1.1.5), encoded by ECPA25_RS03830. MetaNetX MNXR3270.
- Glycerol 3-phosphate + cis-tetradec-7-enoyl-[acyl-carrier protein] (n-C14:1) → 1-tetradec-7-enoyl-sn-glycerol 3-phosphate + acyl carrier protein in the cytosol. glycerol-3-phosphate acyltransferase (C14:1) (EC 2.3.1.15), encoded by ECPA25_RS02745 or (ECPA25_RS19275 and ECPA25_RS07800). MetaNetX MNXR69066.
- 1-tetradec-7-enoyl-sn-glycerol 3-phosphate + cis-tetradec-7-enoyl-[acyl-carrier protein] (n-C14:1) → acyl carrier protein + 1,2-ditetradec-7-enoyl-sn-glycerol 3-phosphate in the cytosol. 1-tetradec-7-enoyl-sn-glycerol 3-phosphate O-acyltransferase (n-C14:1) (EC 2.3.1.51), encoded by ECPA25_RS07995. MetaNetX MNXR68313.
- CTP + H+ + 1,2-ditetradec-7-enoyl-sn-glycerol 3-phosphate → CDP-1,2-ditetradec-7-enoylglycerol + Diphosphate in the cytosol. CDP-diacylglycerol synthetase (n-C14:1) (EC 2.7.7.41), encoded by ECPA25_RS00135 or ECPA25_RS16935. MetaNetX MNXR68649.
- CDP-1,2-ditetradec-7-enoylglycerol + H2O → CMP + 2 H+ + 1,2-ditetradec-7-enoyl-sn-glycerol 3-phosphate in the cytosol. CDP-Diacylglycerol pyrophostatase (n-C14:1) (EC 3.6.1.26), encoded by ECPA25_RS03385. MetaNetX MNXR68490.
- CDP-1,2-ditetradec-7-enoylglycerol + Glycerol 3-phosphate → CMP + H+ + Phosphatidylglycerophosphate (ditetradec-7-enoyl, n-C14:1) in the cytosol. Phosphatidylglycerol synthase (n-C14:1) (EC 2.7.8.5), encoded by ECPA25_RS14305 or ECPA25_RS16940. MetaNetX MNXR69694.
- H2O + Phosphatidylglycerophosphate (ditetradec-7-enoyl, n-C14:1) → Phosphatidylglycerol (ditetradec-7-enoyl, n-C14:1) + phosphate in the cytosol. phosphatidylglycerol phosphate phosphatase (n-C14:1) (EC 3.1.3.27), encoded by ECPA25_RS23645 or ECPA25_RS17370. MetaNetX MNXR94244.
- CDP-1,2-ditetradec-7-enoylglycerol + L-serine → CMP + H+ + phosphatidylserine (ditetradec-7-enoyl, n-C14:1) in the cytosol. Phosphatidylserine syntase (n-C14:1) (EC 2.7.8.8), encoded by ECPA25_RS10085. MetaNetX MNXR69814.
- H+ + phosphatidylserine (ditetradec-7-enoyl, n-C14:1) → CO2 + phosphatidylethanolamine (ditetradec-7-enoyl, n-C14:1) in the cytosol. Phosphatidylserine decarboxylase (n-C14:1) (EC 4.1.1.65), encoded by ECPA25_RS02075. MetaNetX MNXR94266.
- 1-tetradec-7-enoyl-sn-glycerol 3-phosphate + H2O → Glycerol 3-phosphate + H+ + tetradecenoate (n-C14:1) in the cytosol. Lysophospholipase L1 (2-acylglycerophosphotidate, n-C14:1) (EC 3.1.1.5), encoded by ECPA25_RS03830. MetaNetX MNXR69333.
- Glycerol 3-phosphate + Palmitoyl-ACP (n-C16:0ACP) → 1-hexadecanoyl-sn-glycerol 3-phosphate + acyl carrier protein in the cytosol. glycerol-3-phosphate acyltransferase (C16:0) (EC 2.3.1.15), encoded by ECPA25_RS02745 or (ECPA25_RS07800 and ECPA25_RS19275). MetaNetX MNXR69067.
- 1-hexadecanoyl-sn-glycerol 3-phosphate + Palmitoyl-CoA (n-C16:0CoA) → CoA + 1,2-dihexadecanoyl-sn-glycerol 3-phosphate in the cytosol. palmitoyl-1-acylglycerol-3-phosphate O-acyltransferase (EC 2.3.1.51), encoded by ECPA25_RS07995. MetaNetX MNXR94332.
- CTP + H+ + 1,2-dihexadecanoyl-sn-glycerol 3-phosphate → CDP-1,2-dihexadecanoylglycerol + Diphosphate in the cytosol. CDP-diacylglycerol synthetase (n-C16:0) (EC 2.7.7.41), encoded by ECPA25_RS16935 or ECPA25_RS00135. MetaNetX MNXR82153.
- CDP-1,2-dihexadecanoylglycerol + H2O → CMP + 2 H+ + 1,2-dihexadecanoyl-sn-glycerol 3-phosphate in the cytosol. CDP-Diacylglycerol pyrophostatase (n-C16:0) (EC 3.6.1.26), encoded by ECPA25_RS03385. MetaNetX MNXR81885.
- CDP-1,2-dihexadecanoylglycerol + Glycerol 3-phosphate → CMP + H+ + Phosphatidylglycerophosphate (dihexadecanoyl, n-C16:0) in the cytosol. Phosphatidylglycerol synthase (n-C16:0) (EC 2.7.8.5), encoded by ECPA25_RS16940 or ECPA25_RS14305. MetaNetX MNXR69695.
- H2O + Phosphatidylglycerophosphate (dihexadecanoyl, n-C16:0) → Phosphatidylglycerol (dihexadecanoyl, n-C16:0) + phosphate in the cytosol. phosphatidylglycerol phosphate phosphatase (n-C16:0) (EC 3.1.3.27), encoded by ECPA25_RS23645 or ECPA25_RS17370. MetaNetX MNXR69683.
- CDP-1,2-dihexadecanoylglycerol + L-serine → CMP + H+ + phosphatidylserine (dihexadecanoyl, n-C16:0) in the cytosol. Phosphatidylserine syntase (n-C16:0) (EC 2.7.8.8), encoded by ECPA25_RS10085. MetaNetX MNXR69815.
- H+ + phosphatidylserine (dihexadecanoyl, n-C16:0) → CO2 + phosphatidylethanolamine (dihexadecanoyl, n-C16:0) in the cytosol. Phosphatidylserine decarboxylase (n-C16:0) (EC 4.1.1.65), encoded by ECPA25_RS02075. MetaNetX MNXR69804.
- 1-hexadecanoyl-sn-glycerol 3-phosphate + Palmitoyl-ACP (n-C16:0ACP) → acyl carrier protein + 1,2-dihexadecanoyl-sn-glycerol 3-phosphate in the cytosol. 1-hexadecanoyl-sn-glycerol 3-phosphate O-acyltransferase (n-C16:0) (EC 2.3.1.51), encoded by ECPA25_RS07995. MetaNetX MNXR81583.
- 1-hexadecanoyl-sn-glycerol 3-phosphate + H2O → Glycerol 3-phosphate + H+ + Hexadecanoate (n-C16:0) in the cytosol. Lysophospholipase L1 (2-acylglycerophosphotidate, n-C16:0) (EC 3.1.1.5), encoded by ECPA25_RS03830. MetaNetX MNXR69334.
- Glycerol 3-phosphate + cis-hexadec-9-enoyl-[acyl-carrier protein] (n-C16:1) → 1-hexadec-9-enoyl-sn-glycerol 3-phosphate + acyl carrier protein in the cytosol. glycerol-3-phosphate acyltransferase (C16:1) (EC 2.3.1.15), encoded by ECPA25_RS02745 or (ECPA25_RS07800 and ECPA25_RS19275). MetaNetX MNXR82925.
- 1-hexadec-9-enoyl-sn-glycerol 3-phosphate + cis-hexadec-9-enoyl-[acyl-carrier protein] (n-C16:1) → acyl carrier protein + 1,2-dihexadec-9-enoyl-sn-glycerol 3-phosphate in the cytosol. 1-hexadec-7-enoyl-sn-glycerol 3-phosphate O-acyltransferase (n-C16:1) (EC 2.3.1.51), encoded by ECPA25_RS07995. MetaNetX MNXR81585.
- CTP + H+ + 1,2-dihexadec-9-enoyl-sn-glycerol 3-phosphate → CDP-1,2-dihexadec-9-enoylglycerol + Diphosphate in the cytosol. CDP-diacylglycerol synthetase (n-C16:1) (EC 2.7.7.41), encoded by ECPA25_RS16935 or ECPA25_RS00135. MetaNetX MNXR68652.
- CDP-1,2-dihexadec-9-enoylglycerol + H2O → CMP + 2 H+ + 1,2-dihexadec-9-enoyl-sn-glycerol 3-phosphate in the cytosol. CDP-Diacylglycerol pyrophostatase (n-C16:1) (EC 3.6.1.26), encoded by ECPA25_RS03385. MetaNetX MNXR68493.
- CDP-1,2-dihexadec-9-enoylglycerol + Glycerol 3-phosphate → CMP + H+ + Phosphatidylglycerophosphate (dihexadec-9-enoyl, n-C16:1) in the cytosol. Phosphatidylglycerol synthase (n-C16:1) (EC 2.7.8.5), encoded by ECPA25_RS16940 or ECPA25_RS14305. MetaNetX MNXR69697.
- H2O + Phosphatidylglycerophosphate (dihexadec-9-enoyl, n-C16:1) → Phosphatidylglycerol (dihexadec-9-enoyl, n-C16:1) + phosphate in the cytosol. phosphatidylglycerol phosphate phosphatase (n-C16:1) (EC 3.1.3.27), encoded by ECPA25_RS23645 or ECPA25_RS17370. MetaNetX MNXR69685.
- CDP-1,2-dihexadec-9-enoylglycerol + L-serine → CMP + H+ + phosphatidylserine (dihexadec-9-enoyl, n-C16:1) in the cytosol. Phosphatidylserine syntase (n-C16:1) (EC 2.7.8.8), encoded by ECPA25_RS10085. MetaNetX MNXR69816.
- H+ + phosphatidylserine (dihexadec-9-enoyl, n-C16:1) → CO2 + phosphatidylethanolamine (dihexadec-9enoyl, n-C16:1) in the cytosol. Phosphatidylserine decarboxylase (n-C16:1) (EC 4.1.1.65), encoded by ECPA25_RS02075. MetaNetX MNXR84036.
- 1-hexadec-9-enoyl-sn-glycerol 3-phosphate + H2O → Glycerol 3-phosphate + H+ + Hexadecenoate (n-C16:1) in the cytosol. Lysophospholipase L1 (2-acylglycerophosphotidate, n-C16:1) (EC 3.1.1.5), encoded by ECPA25_RS03830. MetaNetX MNXR80380.
- Glycerol 3-phosphate + Octadecanoyl-ACP (n-C18:0ACP) → 1-octadecanoyl-sn-glycerol 3-phosphate + acyl carrier protein in the cytosol. glycerol-3-phosphate acyltransferase (C18:0) (EC 2.3.1.15), encoded by ECPA25_RS02745 or (ECPA25_RS07800 and ECPA25_RS19275). MetaNetX MNXR82926.
- 1-octadecanoyl-sn-glycerol 3-phosphate + Stearoyl-CoA (n-C18:0CoA) → CoA + 1,2-dioctadecanoyl-sn-glycerol 3-phosphate in the cytosol. stearoyl-1-acylglycerol-3-phosphate O-acyltransferase (EC 2.3.1.51), encoded by ECPA25_RS07995. MetaNetX MNXR94334.
- CTP + H+ + 1,2-dioctadecanoyl-sn-glycerol 3-phosphate → CDP-1,2-dioctadecanoylglycerol + Diphosphate in the cytosol. CDP-diacylglycerol synthetase (n-C18:0) (EC 2.7.7.41), encoded by ECPA25_RS16935 or ECPA25_RS00135. MetaNetX MNXR82154.
- CDP-1,2-dioctadecanoylglycerol + H2O → CMP + 2 H+ + 1,2-dioctadecanoyl-sn-glycerol 3-phosphate in the cytosol. CDP-Diacylglycerol pyrophostatase (n-C18:0) (EC 3.6.1.26), encoded by ECPA25_RS03385. MetaNetX MNXR81886.
- CDP-1,2-dioctadecanoylglycerol + Glycerol 3-phosphate → CMP + H+ + Phosphatidylglycerophosphate (dioctadecanoyl, n-C18:0) in the cytosol. Phosphatidylglycerol synthase (n-C18:0) (EC 2.7.8.5), encoded by ECPA25_RS16940 or ECPA25_RS14305. MetaNetX MNXR69698.
- H2O + Phosphatidylglycerophosphate (dioctadecanoyl, n-C18:0) → Phosphatidylglycerol (dioctadecanoyl, n-C18:0) + phosphate in the cytosol. phosphatidylglycerol phosphate phosphatase (n-C18:0) (EC 3.1.3.27), encoded by ECPA25_RS23645 or ECPA25_RS17370. MetaNetX MNXR69686.
- CDP-1,2-dioctadecanoylglycerol + L-serine → CMP + H+ + phosphatidylserine (dioctadecanoyl, n-C18:0) in the cytosol. Phosphatidylserine syntase (n-C18:0) (EC 2.7.8.8), encoded by ECPA25_RS10085. MetaNetX MNXR69817.
- H+ + phosphatidylserine (dioctadecanoyl, n-C18:0) → CO2 + phosphatidylethanolamine (dioctadecanoyl, n-C18:0) in the cytosol. Phosphatidylserine decarboxylase (n-C18:0) (EC 4.1.1.65), encoded by ECPA25_RS02075. MetaNetX MNXR69806.
- 1-octadecanoyl-sn-glycerol 3-phosphate + Octadecanoyl-ACP (n-C18:0ACP) → acyl carrier protein + 1,2-dioctadecanoyl-sn-glycerol 3-phosphate in the cytosol. 1-octadecanoyl-sn-glycerol 3-phosphate O-acyltransferase (n-C18:0) (EC 2.3.1.51), encoded by ECPA25_RS07995. MetaNetX MNXR81586.
- 1-octadecanoyl-sn-glycerol 3-phosphate + H2O → Glycerol 3-phosphate + H+ + octadecanoate (n-C18:0) in the cytosol. Lysophospholipase L1 (2-acylglycerophosphotidate, n-C18:0) (EC 3.1.1.5), encoded by ECPA25_RS03830. MetaNetX MNXR69336.
- Glycerol 3-phosphate + cis-octadec-11-enoyl-[acyl-carrier protein] (n-C18:1) → 1-octadec-11-enoyl-sn-glycerol 3-phosphate + acyl carrier protein in the cytosol. glycerol-3-phosphate acyltransferase (C18:1) (EC 2.3.1.15), encoded by ECPA25_RS02745 or (ECPA25_RS19275 and ECPA25_RS07800). MetaNetX MNXR82928.
- 1-octadec-11-enoyl-sn-glycerol 3-phosphate + cis-octadec-11-enoyl-[acyl-carrier protein] (n-C18:1) → acyl carrier protein + 1,2-dioctadec-11-enoyl-sn-glycerol 3-phosphate in the cytosol. 1-octadec-7-enoyl-sn-glycerol 3-phosphate O-acyltransferase (n-C18:1) (EC 2.3.1.51), encoded by ECPA25_RS07995. MetaNetX MNXR81588.
- CTP + H+ + 1,2-dioctadec-11-enoyl-sn-glycerol 3-phosphate → CDP-1,2-dioctadec-11-enoylglycerol + Diphosphate in the cytosol. CDP-diacylglycerol synthetase (n-C18:1) (EC 2.7.7.41), encoded by ECPA25_RS16935 or ECPA25_RS00135. MetaNetX MNXR68654.
- CDP-1,2-dioctadec-11-enoylglycerol + H2O → CMP + 2 H+ + 1,2-dioctadec-11-enoyl-sn-glycerol 3-phosphate in the cytosol. CDP-Diacylglycerol pyrophostatase (n-C18:1) (EC 3.6.1.26), encoded by ECPA25_RS03385. MetaNetX MNXR68495.
- CDP-1,2-dioctadec-11-enoylglycerol + Glycerol 3-phosphate → CMP + H+ + Phosphatidylglycerophosphate (dioctadec-11-enoyl, n-C18:1) in the cytosol. Phosphatidylglycerol synthase (n-C18:1) (EC 2.7.8.5), encoded by ECPA25_RS16940 or ECPA25_RS14305. MetaNetX MNXR69699.
- H2O + Phosphatidylglycerophosphate (dioctadec-11-enoyl, n-C18:1) → Phosphatidylglycerol (dioctadec-11-enoyl, n-C18:1) + phosphate in the cytosol. phosphatidylglycerol phosphate phosphatase (n-C18:1) (EC 3.1.3.27), encoded by ECPA25_RS23645 or ECPA25_RS17370. MetaNetX MNXR69687.
- CDP-1,2-dioctadec-11-enoylglycerol + L-serine → CMP + H+ + phosphatidylserine (dioctadec-11-enoyl, n-C18:1) in the cytosol. Phosphatidylserine syntase (n-C18:1) (EC 2.7.8.8), encoded by ECPA25_RS10085. MetaNetX MNXR69818.
- H+ + phosphatidylserine (dioctadec-11-enoyl, n-C18:1) → CO2 + phosphatidylethanolamine (dioctadec-11-enoyl, n-C18:1) in the cytosol. Phosphatidylserine decarboxylase (n-C18:1) (EC 4.1.1.65), encoded by ECPA25_RS02075. MetaNetX MNXR69807.
- 1-octadec-11-enoyl-sn-glycerol 3-phosphate + H2O → Glycerol 3-phosphate + H+ + octadecenoate (n-C18:1) in the cytosol. Lysophospholipase L1 (2-acylglycerophosphotidate, n-C18:1) (EC 3.1.1.5), encoded by ECPA25_RS03830. MetaNetX MNXR69337.
- fa4coa,Anteiso-C15:0 CoA Anteisopentadecanoyl-CoA + Glycerol 3-phosphate + H+ → 1-anteisopentadecanoyl-sn-glycerol 3-phosphate (12-methyl-tetradecanoyl, anteiso-C15) + CoA in the cytosol. anteisopentadecanoyl-glycerol-3-phosphate O-acyltransferase (EC 2.3.1.15), encoded by ECPA25_RS02745 or (ECPA25_RS07800 and ECPA25_RS19275). MetaNetX MNXR28666.
- 1-anteisopentadecanoyl-sn-glycerol 3-phosphate (12-methyl-tetradecanoyl, anteiso-C15) + fa4coa,Anteiso-C15:0 CoA Anteisopentadecanoyl-CoA → CoA + H+ + 1,2-dianteisopentadecanoyl-sn-glycerol 3-phosphate (12-methyl-tetradecanoyl, anteiso-C15) in the cytosol. anteisopentadecanoyl-1-acylglycerol-3-phosphate O-acyltransferase (EC 2.3.1.51), encoded by ECPA25_RS07995. MetaNetX MNXR28675.
- CTP + H+ + 1,2-dianteisopentadecanoyl-sn-glycerol 3-phosphate (12-methyl-tetradecanoyl, anteiso-C15) → CDP-1,2-dianteisopentadecanoylglycerol (12-methyl-tetradecanoyl, anteiso-C15) + Diphosphate in the cytosol. anteisopentadecanoyl-phosphatidate cytidylyltransferase (EC 2.7.7.41), encoded by ECPA25_RS16935 or ECPA25_RS00135. MetaNetX MNXR80505.
- CDP-1,2-dianteisopentadecanoylglycerol (12-methyl-tetradecanoyl, anteiso-C15) + Glycerol 3-phosphate → CMP + H+ + Phosphatidylglycerophosphate (12-methyl-tetradecanoyl, anteiso-C15) in the cytosol. anteisopentadecanoyl-CDPdiacylglycerolsn-glycerol-3-phosphate 3-phosphatidyltransferase (EC 2.7.8.5), encoded by ECPA25_RS16940 or ECPA25_RS14305. MetaNetX MNXR28720.
- H2O + Phosphatidylglycerophosphate (12-methyl-tetradecanoyl, anteiso-C15) → Phosphatidylglycerol (12-methyl-tetradecanoyl, anteiso-C15) + phosphate in the cytosol. anteisopentadecanoyl-Phosphatidylglycerophosphate phosphohydrolase (EC 3.1.3.27), encoded by ECPA25_RS23645 or ECPA25_RS17370. MetaNetX MNXR28726.
- CDP-1,2-dianteisopentadecanoylglycerol (12-methyl-tetradecanoyl, anteiso-C15) + L-serine → CMP + H+ + Phosphatidylserine (12-methyl-tetradecanoyl, anteiso-C15) in the cytosol. anteisopentadecanoyl-CDPdiacylglycerol-serine O-phosphatidyltransferase (EC 2.7.8.8), encoded by ECPA25_RS10085. MetaNetX MNXR28687.
- H+ + Phosphatidylserine (12-methyl-tetradecanoyl, anteiso-C15) → CO2 + Phosphatidylethanolamine (12-methyl-tetradecanoyl, anteiso-C15) in the cytosol. anteisopentadecanoyl-phosphatidylserine decarboxylase (EC 4.1.1.65), encoded by ECPA25_RS02075. MetaNetX MNXR28693.
- fa12coa,Anteiso-C17:0 CoA Anteisoheptadecanoyl-CoA + Glycerol 3-phosphate → 1-anteisoheptadecanoyl-sn-glycerol 3-phosphate (14-methyl-hexadecanoyl, anteiso-C17) + CoA in the cytosol. anteisoheptadecanoyl-glycerol-3-phosphate O-acyltransferase (EC 2.3.1.15), encoded by ECPA25_RS02745 or (ECPA25_RS19275 and ECPA25_RS07800). MetaNetX MNXR28663.
- 1-anteisoheptadecanoyl-sn-glycerol 3-phosphate (14-methyl-hexadecanoyl, anteiso-C17) + fa12coa,Anteiso-C17:0 CoA Anteisoheptadecanoyl-CoA → CoA + 1,2-dianteisoheptadecanoyl-sn-glycerol 3-phosphate (14-methyl-hexadecanoyl, anteiso-C17) in the cytosol. anteisoheptadecanoyl-1-acylglycerol-3-phosphate O-acyltransferase (EC 2.3.1.51), encoded by ECPA25_RS07995. MetaNetX MNXR28671.
- CTP + H+ + 1,2-dianteisoheptadecanoyl-sn-glycerol 3-phosphate (14-methyl-hexadecanoyl, anteiso-C17) → CDP-1,2-dianteisoheptadecanoylglycerol (14-methyl-hexadecanoyl, anteiso-C17) + Diphosphate in the cytosol. anteisoheptadecanoyl-phosphatidate cytidylyltransferase (EC 2.7.7.41), encoded by ECPA25_RS16935 or ECPA25_RS00135. MetaNetX MNXR80502.

Subsystem: Glycerophospholipid metabolism